Pathway: Porphyrin metabolism - Thauera sp. JM12B12
KEGG pathway thaj00860
Organism: Thauera sp. JM12B12 (Prokaryotes > Bacteria > Betaproteobacteria > Thauera)
Derived from the reference map by orthology, which does not show that the pathway is active here.
Only part of this genome's gene assignments is listed here.
Class: Metabolism > Metabolism of cofactors and vitamins

Heme biosynthesis, plants and bacteria, glutamate => heme (module M00121, partly present)
(1) L-Glutamate => L-Glutamyl-tRNA(Glu). tRNA(Glu) + L-Glutamate + ATP <=> L-Glutamyl-tRNA(Glu) + Diphosphate + AMP (R05578, EC 6.1.1.17). Catalysed by glutamyl-tRNA synthetase: gltX (AAG895_12080).
(2) L-Glutamyl-tRNA(Glu) => (S)-4-Amino-5-oxopentanoate. L-Glutamyl-tRNA(Glu) + NADPH + H+ <=> (S)-4-Amino-5-oxopentanoate + tRNA(Glu) + NADP+ (R04109, EC 1.2.1.70). Catalysed by glutamyl-tRNA reductase: hemA (AAG895_05310).
(3) (S)-4-Amino-5-oxopentanoate => 5-Aminolevulinate. Reaction R02272.
(4) 5-Aminolevulinate => Porphobilinogen. 2 5-Aminolevulinate <=> Porphobilinogen + 2 H2O (R00036, EC 4.2.1.24). Catalysed by porphobilinogen synthase: hemB (AAG895_05660).
(5) Porphobilinogen => Hydroxymethylbilane. 4 Porphobilinogen + H2O <=> Hydroxymethylbilane + 4 Ammonia (R00084, EC 2.5.1.61). Catalysed by hydroxymethylbilane synthase: hemC (AAG895_05385).
(6) Hydroxymethylbilane => Uroporphyrinogen III. Reaction R03165.
(7) Uroporphyrinogen III => Coproporphyrinogen III. Uroporphyrinogen III <=> Coproporphyrinogen III + 4 CO2 (R03197, EC 4.1.1.37). Catalysed by uroporphyrinogen decarboxylase: hemE (AAG895_18890).
(8) Coproporphyrinogen III => Protoporphyrinogen IX. Coproporphyrinogen III + 2 S-Adenosyl-L-methionine <=> Protoporphyrinogen IX + 2 CO2 + 2 L-Methionine + 2 5'-Deoxyadenosine (R06895, EC 1.3.98.3). Catalysed by oxygen-independent coproporphyrinogen III oxidase: hemN (AAG895_14340).
(9) Protoporphyrinogen IX => Protoporphyrin. Reaction R03222 or R09489 or R12605.
(10) Protoporphyrin => Heme. Reaction R00310.

Further reactions
- Uroporphyrinogen I => Coproporphyrinogen I. Uroporphyrinogen I <=> Coproporphyrinogen I + 4 CO2 (R04972, EC 4.1.1.37). Catalysed by uroporphyrinogen decarboxylase: hemE.
- Fe2+ => Fe3+. Oxygen + 4 Fe2+ + 4 H+ <=> 4 Fe3+ + 2 H2O (R00078, EC 1.16.3.1). Catalysed by bacterioferritin: bfr (AAG895_04240).
